One subsystem of Lahtvee2016 - Automatically generated model for S. cerevisiae - etoh20_1 (BioModels MODEL1511100000), a genome-scale metabolic model of Saccharomyces cerevisiae: 19 reactions.

reaction | equation | compartment | EC | gene rule | PMID
Phosphoribosylaminoimidazole-succinocarboxamide synthase | ATP + L-aspartate + 1-(5-phospho-D-ribosyl)-5-amino-4-imidazolecarboxylate <-> ADP + (2S)-2-[5-amino-1-(5-phospho-beta-D-ribosyl)imidazole-4-carboxamido]succinic acid + phosphate | cytosol | 6.3.2.6 | - | -
Adenylosuccinate lyase | (2S)-2-[5-amino-1-(5-phospho-beta-D-ribosyl)imidazole-4-carboxamido]succinic acid <-> fumarate + 5-amino-1-(5-phospho-D-ribosyl)imidazole-4-carboxamide | cytosol | 4.3.2.2 | - | -
Phosphoribosylaminoimidazolecarboxamide formyltransferase | 10-formyltetrahydrofolate + 5-amino-1-(5-phospho-D-ribosyl)imidazole-4-carboxamide <-> 5-formamido-1-(5-phospho-D-ribosyl)imidazole-4-carboxamide + tetrahydrofolate | cytosol | 2.1.2.3 | - | -
IMP cyclohydrolase | 5-formamido-1-(5-phospho-D-ribosyl)imidazole-4-carboxamide <-> IMP + H2O | cytosol | 3.5.4.10 | - | -
Adenylosuccinate synthetase | IMP + GTP + L-aspartate -> GDP + N6-(1,2-dicarboxyethyl)-AMP + phosphate | cytosol | 6.3.4.4 | - | -
Adenylosuccinate lyase | N6-(1,2-dicarboxyethyl)-AMP <-> AMP + fumarate | cytosol | 4.3.2.2 | - | -
Probable inosine-5'-monophosphate dehydrogenase IMD3 | IMP + NAD(+) + H2O -> xanthosine 5'-phosphate + NADH | cytosol | 1.1.1.205 | - | -
GMP synthase [glutamine-hydrolyzing] | xanthosine 5'-phosphate + ATP + L-glutamine + H2O -> AMP + GMP + L-glutamate + diphosphate | cytosol | 6.3.5.2 | - | -
Guanylate kinase | GMP + ATP <-> ADP + GDP | cytosol | 2.7.4.8 | - | -
Guanylate kinase | GMP + dATP <-> GDP + dADP | cytosol | 2.7.4.8 | - | -
Phosphoribosylaminoimidazole carboxylase | 1-(5-phospho-D-ribosyl)-5-amino-4-imidazolecarboxylate <-> 5-amino-1-(5-phospho-D-ribosyl)imidazole + CO2 | cytosol | 4.1.1.21 | - | -
Amidophosphoribosyltransferase | L-glutamine + 5-phospho-alpha-D-ribose 1-diphosphate + H2O -> 5-phospho-D-ribosylamine + L-glutamate + diphosphate | cytosol | 2.4.2.14 | - | -
Phosphoribosylamine--glycine ligase | ATP + glycine + 5-phospho-D-ribosylamine <-> ADP + N(1)-(5-phospho-D-ribosyl)glycinamide + phosphate | cytosol | 6.3.4.13 | - | -
Phosphoribosylglycinamide formyltransferase | 10-formyltetrahydrofolate + N(1)-(5-phospho-D-ribosyl)glycinamide -> tetrahydrofolate + N(2)-formyl-N(1)-(5-phospho-D-ribosyl)glycinamide | cytosol | 2.1.2.2 | - | -
Phosphoribosylformylglycinamidine synthase | ATP + L-glutamine + N(2)-formyl-N(1)-(5-phospho-D-ribosyl)glycinamide + H2O -> ADP + L-glutamate + 2-formamido-N(1)-(5-phospho-D-ribosyl)acetamidine + phosphate | cytosol | 6.3.5.3 | - | -
Phosphoribosylformylglycinamidine cyclo-ligase | ATP + 2-formamido-N(1)-(5-phospho-D-ribosyl)acetamidine -> ADP + 5-amino-1-(5-phospho-D-ribosyl)imidazole + phosphate | cytosol | 6.3.3.1 | - | -
AMP deaminase | AMP + H2O -> IMP + NH3 | cytosol | 3.5.4.6 | - | -
ATP adenylyltransferase | ADP + ATP -> P1,P4-bis(5'-adenosyl) tetraphosphate + phosphate | cytosol | 2.7.7.53 | - | -
Guanylate kinase | dGMP + ATP <-> dGDP + ADP | cytosol | 2.7.4.8 | - | -

Subsystem: Purine metabolism